LF_bin_3_pep (JianfengLiu1/Biohydrogen_GEMs_iMeta): Arginine and proline metabolism
Organism: an organism or community that the file does not name
12 reactions and 11 genes.
The model file names no subsystems; reactions are grouped by the subsystem or pathway that their identifiers have in BiGG, VMH, KEGG or MetaCyc, so a group may be only a fragment of its pathway.

1. Acetylornithine deacetylase (ACODA), EC 3.5.1.14, 3.5.1.16
   N2-Acetyl-L-ornithine + H2O => Acetate + Ornithine  (cytosol)
   Genes: LF_bin_3_GM000472 or LF_bin_3_GM000960 or LF_bin_3_GM001416

2. Ornithine carbamoyltransferase (OCBT), EC 2.1.3.3
   Carbamoyl phosphate + Ornithine <=> L-Citrulline + H+ + Phosphate  (cytosol)
   Genes: LF_bin_3_GM000391

3. Ornithine transaminase (ORNTA), EC 2.6.1.13
   2-Oxoglutarate + Ornithine <=> L-Glutamate 5-semialdehyde + L-Glutamate  (cytosol)
   Genes: LF_bin_3_GM001004

4. L-glutamate 5-semialdehyde dehydratase (spontaneous) (G5SADs)
   L-Glutamate 5-semialdehyde => 1-Pyrroline-5-carboxylate + H2O + H+  (cytosol)
   Genes: none (spontaneous)

5. Pyrroline-5-carboxylate reductase (P5CR), EC 1.5.1.2
   1-Pyrroline-5-carboxylate + 2 H+ + NADPH => NADP+ + L-Proline  (cytosol)
   Genes: LF_bin_3_GM001005

6. Pyrroline-5-carboxylate reductase(nadh) (P5CRx), EC 1.5.1.2, 1.5.99.8
   1-Pyrroline-5-carboxylate + 2 H+ + NADH => NAD+ + L-Proline  (cytosol)
   Genes: LF_bin_3_GM001005

7. N-acetylglutamate synthase (ACGS), EC 2.3.1.1
   Acetyl-CoA + L-Glutamate => N-Acetyl-L-glutamate + CoA + H+  (cytosol)
   Genes: LF_bin_3_GM000332

8. Acetylglutamate kinase (ACGK), EC 2.7.2.8
   N-Acetyl-L-glutamate + ATP => N-Acetyl-L-glutamyl 5-phosphate + ADP  (cytosol)
   Genes: LF_bin_3_GM000333

9. N-acetyl-g-glutamyl-phosphate reductase (AGPR), EC 1.2.1.38
   N-Acetyl-L-glutamate 5-semialdehyde + NADP+ + Phosphate <=> N-Acetyl-L-glutamyl 5-phosphate + H+ + NADPH  (cytosol)
   Genes: LF_bin_3_GM000331

10. Arginine deiminase (ARGDI), EC 3.5.3.6
   L-Arginine + H2O => L-Citrulline + Ammonium  (cytosol)

11. N-acetylornithine deacetylase (NACODA)
   N-Acetyl-L-glutamate 5-semialdehyde + H2O => Acetate + L-Glutamate 5-semialdehyde  (cytosol)
   Genes: LF_bin_3_GM000472

12. Putrescine Transaminase (PTRCTA), EC 2.6.1.29, 2.6.1.82
   2-Oxoglutarate + Putrescine => 4-Aminobutanal + L-Glutamate  (cytosol)
   Genes: LF_bin_3_GM000415 or LF_bin_3_GM001522

Genes: LF_bin_3_GM000333, LF_bin_3_GM000332, LF_bin_3_GM000472, LF_bin_3_GM000960, LF_bin_3_GM001416, LF_bin_3_GM000331, LF_bin_3_GM000391, LF_bin_3_GM001004, LF_bin_3_GM001005, LF_bin_3_GM000415, LF_bin_3_GM001522